126385.6 (emmamglass/ProbioticsAndWomensHealth): Galactose metabolism
Organism: Providencia alcalifaciens
9 reactions and 11 genes.
The model file names no subsystems; reactions are grouped by the subsystem or pathway that their identifiers have in BiGG, VMH, KEGG or MetaCyc, so a group may be only a fragment of its pathway.
Gene identifiers with a prefix, such as pala:CO695_05005, appear to be sequence matches in KEGG and can belong to other species.

reaction | equation | compartment | EC | gene rule | PMID
4-epimerase | UDP-glucose <-> UDP-galactose | cytosol | 5.1.3.2 | pala:CO695_05005 or ttf:THTE_4151 or nwa:Nwat_0918 or vdi:Vdis_0456 or sacd:HS1genome_1653 | -
Sucrose Alpha-Glucohydrolase | Sucrose + H2O <-> D-Fructose + ALPHA-D-GLUCOSE | cytosol | 3.2.1.10, 3.2.1.20, 3.2.1.26 | pala:CO695_06695 or kpj:N559_3834 or pala:CO695_06960 or sna:Snas_3307 | -
Stachyose Fructohydrolase | Stachyose + H2O <-> Manninotriose + D-Fructose | cytosol | 3.2.1.26 | kpj:N559_3834 or pala:CO695_06960 | -
Raffinose Fructohydrolase | Melitose + H2O <-> Melibiose + D-Fructose | cytosol | 3.2.1.26 | kpj:N559_3834 or pala:CO695_06960 | -
Protein-N(Pai)-Phosphohistidine:D-Galactosamine N(Pai)-Phosphotransferase | D-Chondrosamine + Protein N-pros-phosphohistidine <-> D-Galactosamine 6-phosphate + Protein histidine | cytosol | 2.7.1.69 | ppe:PEPE_0171 | -
CTP:D-Tagatose 6-phosphate 1-phosphotransferase | D-Tagatose 6-phosphate + CTP <-> D-Tagatose 1,6-biphosphate + H+ + CDP | cytosol | 2.7.1.11 | pala:CO695_05105 | -
ITP:D-Tagatose 6-phosphate 1-phosphotransferase | ITP + D-Tagatose 6-phosphate <-> H+ + IDP + D-Tagatose 1,6-biphosphate | cytosol | 2.7.1.11 | pala:CO695_05105 | -
UTP:D-Tagatose 6-phosphate 1-phosphotransferase | UTP + D-Tagatose 6-phosphate <-> UDP + H+ + D-Tagatose 1,6-biphosphate | cytosol | 2.7.1.11 | pala:CO695_05105 | -
ATP:D-tagatose-6-phosphate 1-phosphotransferase | ATP + D-Tagatose 6-phosphate <-> ADP + H+ + D-Tagatose 1,6-biphosphate | cytosol | 2.7.1.11, 2.7.1.144, 2.7.1.56 | pala:CO695_05105 | -

Genes: pala:CO695_05005, ttf:THTE_4151, nwa:Nwat_0918, vdi:Vdis_0456, sacd:HS1genome_1653, pala:CO695_06695, kpj:N559_3834, pala:CO695_06960, sna:Snas_3307, ppe:PEPE_0171, pala:CO695_05105